One subsystem of sboModelWorkspacePostProteins (franciscozorrilla/Chalmers-iGEM2018), a genome-scale metabolic model of Saccharomyces cerevisiae S288C: 3 reactions and 7 genes.

reaction | equation | compartment | EC | gene rule | PMID
enolase | 2-phospho-D-glyceric acid <-> H2O + phosphoenolpyruvate | cytoplasm | 4.2.1.11 | ERR2 [YPL281C] or ENO1 [YGR254W] or ENO2 [YHR174W] or ERR3 [YMR323W] or ERR1 [YOR393W] | -
phosphofructokinase | ATP + D-fructose 6-phosphate -> ADP + D-fructose 1,6-bisphosphate + H+ | cytoplasm | 2.7.1.11 | PFK2 [YMR205C] or (PFK1 [YGR240C] and PFK2 [YMR205C]) | -
phosphofructokinase (s7p) | ATP + sedoheptulose 7-phosphate -> ADP + H+ + sedoheptulose 1,7-bisphosphate | cytoplasm | 2.7.1.11 | PFK2 [YMR205C] or (PFK1 [YGR240C] and PFK2 [YMR205C]) | -

Subsystem: RNA degradation